Pathway: Acarbose and validamycin biosynthesis - Pseudomonas aeruginosa B136-33
KEGG pathway psg00525
Organism: Pseudomonas aeruginosa B136-33 (Prokaryotes > Bacteria > other Gammaproteobacteria > Pseudomonas)
Projected from a reference pathway through KEGG orthologs, so not all of it need apply to this organism.
Class: Metabolism > Biosynthesis of other secondary metabolites

Reactions:
  D-Glucose 1-phosphate => dTDP-glucose. dTTP + D-Glucose 1-phosphate <=> Diphosphate + dTDP-glucose (R02328, EC 2.7.7.24). Catalysed by glucose-1-phosphate thymidylyltransferase: G655_27175.
  dTDP-glucose => dTDP-4-oxo-6-deoxy-D-glucose. dTDP-glucose <=> dTDP-4-oxo-6-deoxy-D-glucose + H2O (R06513, EC 4.2.1.46). Catalysed by dTDP-glucose 4,6-dehydratase: G655_27165.
